One subsystem of Leptolyngbya_sp.O-77 (paromita98/RECONSTRUCTION-OF-GENOME-SCALE-METABOLIC-MODEL), a genome-scale metabolic model of an organism or community that the file does not name: 6 reactions and 2 genes.

- H2O + Dodecanoyl-ACP => H+ + ACP + ddca in the cytosol. Dodecanoyl-[acyl-carrier-protein] hydrolase (EC 3.1.2.21), encoded by NZ_AP017367_1_1132494_1134830 or NZ_AP017367_1_3479093_3476793. KEGG R04014; MetaNetX MNXR108591.
- H2O + Decanoyl-ACP => H+ + ACP + Decanoate in the cytosol. fatty-acyl-ACP hydrolase (EC 3.1.2.14), no gene assigned. KEGG R08158; MetaNetX MNXR111735.
- H2O + Myristoyl-ACP => H+ + ACP + Myristic acid in the cytosol. fatty-acyl-ACP hydrolase (EC 3.1.2.14), no gene assigned. KEGG R08159; MetaNetX MNXR111736.
- H2O + Octanoyl-ACP => H+ + ACP + octanoate in the cytosol. fatty-acyl-ACP hydrolase (EC 3.1.2.14), no gene assigned. KEGG R08157; MetaNetX MNXR111734.
- H2O + Octadecanoyl-ACP => H+ + ACP + ocdca in the cytosol. fatty-acyl-ACP hydrolase (EC 3.1.2.14), no gene assigned.
- H2O + Stearoyl-[acyl-carrier protein] => H+ + ACP + ocdca in the cytosol. RXN-9548 (EC 3.1.2.14), no gene assigned.

Genes: NZ_AP017367_1_1132494_1134830, NZ_AP017367_1_3479093_3476793

Subsystem: mycobacterial sulfolipid biosynthesis